One subsystem of cleanWorkspace (franciscozorrilla/Chalmers-iGEM2018), a genome-scale metabolic model of an organism or community that the file does not name: 98 reactions and 25 genes.

1. 4PP-IP5 pyrophosphorylation to 4,5-PP2-IP4, EC 2.7.4.21
   4-diphospho-1D-myo-inositol pentakisphosphate + ATP + 2 H+ => 4,5-bis(diphospho)-1D-myo-inositol tetrakisphosphate + ADP + H2O  (system)
   Genes: KQC44951.1
   Note: Included by getModelFromHomology

2. 6PP-IP5 pyrophosphorylation to 5,6-PP2-IP4, EC 2.7.4.21
   6-diphospho-1D-myo-inositol pentakisphosphate + ATP + 2 H+ => 5,6-bis(diphospho)-1D-myo-inositol tetrakisphosphate + ADP + H2O  (system)
   Genes: KQC44951.1
   Note: Included by getModelFromHomology

3. myo-inositol 1-phosphatase, EC 3.1.3.25
   1D-myo-inositol 1-phosphate + H2O => myo-inositol + phosphate  (system)
   Genes: KQC43526.1 or KQC44706.1
   Note: Included by getModelFromHomology

4. PI synthase (1-16:0, 2-16:1), ER membrane, EC 2.7.8.11
   myo-inositol + CDP-diacylglycerol (1-16:0, 2-16:1) => CMP + H+ + 1-phosphatidyl-1D-myo-inositol (1-16:0, 2-16:1)  (system)
   Genes: KQC40712.1
   Note: Included by getModelFromHomology

5. phosphatidylinositol 4-kinase (1-16:0, 2-16:1), cell envelope, EC 2.7.1.67
   ATP + 1-phosphatidyl-1D-myo-inositol (1-16:0, 2-16:1) => ADP + H+ + 1-phosphatidyl-1D-myo-inositol 4-phosphate (1-16:0, 2-16:1)  (system)
   Genes: (KQC44627.1 and KQC41583.1) or KQC41583.1 or KQC42389.1 or KQC43062.1 or KQC43063.1
   Note: Included by getModelFromHomology

6. PI 4-P 5-kinase (1-16:0, 2-16:1), nucleus, EC 2.7.1.68
   ATP + 1-phosphatidyl-1D-myo-inositol 4-phosphate (1-16:0, 2-16:1) => ADP + H+ + 1-phosphatidyl-1D-myo-inositol 4,5-bisphosphate (1-16:0, 2-16:1)  (system)
   Genes: KQC44772.1
   Note: Included by getModelFromHomology

7. PI 4,5-P2 phospholipase C (1-16:0, 2-16:1), cytoplasm, EC 3.1.4.11
   H2O + 1-phosphatidyl-1D-myo-inositol 4,5-bisphosphate (1-16:0, 2-16:1) => 1D-myo-inositol 1,4,5-trisphosphate + H+ + diglyceride (1-16:0, 2-16:1)  (system)
   Genes: KQC40376.1
   Note: Included by getModelFromHomology

8. inositol-1,4,5-triphosphate 6-kinase, nucleus, EC 2.7.1.151
   1D-myo-inositol 1,4,5-trisphosphate + ATP + H+ => 1D-myo-inositol 1,4,5,6-tetrakisphosphate + ADP  (system)
   Genes: KQC44804.1
   Note: Included by getModelFromHomology

9. inositol-1,4,5,6- tetrakisphosphate 3-kinase, nucleus, EC 2.7.1.151
   1D-myo-inositol 1,4,5,6-tetrakisphosphate + ATP + H+ => ADP + myo-inositol 1,3,4,5,6-pentakisphosphate  (system)
   Genes: KQC44804.1
   Note: Included by getModelFromHomology

10. diphosphoinositol-1,3,4,6-tetrakisphosphate synthase, EC 2.7.4.21
   ATP + 5 H+ + myo-inositol 1,3,4,5,6-pentakisphosphate + 2 phosphate => 5,6-bis(diphospho)-1D-myo-inositol tetrakisphosphate + ADP + 2 H2O  (system)
   Genes: KQC44951.1
   Note: Included by getModelFromHomology

11. inositol-1,3,4,5,6-pentakisphosphate 2-kinase, EC 2.7.1.158
   ATP + H+ + myo-inositol 1,3,4,5,6-pentakisphosphate => ADP + myo-inositol hexakisphosphate  (system)
   Genes: KQC44680.1
   Note: Included by getModelFromHomology

12. 5-diphosphoinositol-1,2,3,4,6-pentakisphosphate synthase, EC 2.7.4.21
   ATP + H+ + myo-inositol hexakisphosphate => 5-diphospho-1D-myo-inositol pentakisphosphate + ADP  (system)
   Genes: KQC44951.1
   Note: Included by getModelFromHomology

13. inositol-1,4,5-trisphosphate 3-kinase, nucleus, EC 2.7.1.151
   1D-myo-inositol 1,4,5-trisphosphate + ATP + H+ => 1D-myo-inositol 1,3,4,5-tetrakisphosphate + ADP  (system)
   Genes: KQC44804.1
   Note: Included by getModelFromHomology

14. inositol-1,3,4,5-triphosphate 6-kinase, nucleus, EC 2.7.1.151
   1D-myo-inositol 1,3,4,5-tetrakisphosphate + ATP + H+ => ADP + myo-inositol 1,3,4,5,6-pentakisphosphate  (system)
   Genes: KQC44804.1
   Note: Included by getModelFromHomology

15. PI 4,5-P2 phosphatase (1-16:0, 2-16:1), cell envelope, EC 3.1.3.-, 3.1.3.36
   H2O + 1-phosphatidyl-1D-myo-inositol 4,5-bisphosphate (1-16:0, 2-16:1) => phosphate + 1-phosphatidyl-1D-myo-inositol 4-phosphate (1-16:0, 2-16:1)  (system)
   Genes: KQC41046.1 or KQC41197.1 or KQC41448.1 or KQC43210.1
   Note: Included by getModelFromHomology

16. PI 4-P phosphatase (1-16:0, 2-16:1), cell envelope, EC 3.1.3.-, 3.1.3.36
   H2O + 1-phosphatidyl-1D-myo-inositol 4-phosphate (1-16:0, 2-16:1) => phosphate + 1-phosphatidyl-1D-myo-inositol (1-16:0, 2-16:1)  (system)
   Genes: KQC41046.1 or KQC41448.1 or KQC42816.1
   Note: Included by getModelFromHomology

17. phosphatidylinositol 3-kinase (1-16:0, 2-16:1), vacuolar membrane, EC 2.7.1.137, 2.7.11.1
   ATP + 1-phosphatidyl-1D-myo-inositol (1-16:0, 2-16:1) => ADP + H+ + 1-phosphatidyl-1D-myo-inositol 3-phosphate (1-16:0, 2-16:1)  (system)
   Genes: KQC45509.1 and KQC42336.1
   Note: Included by getModelFromHomology

18. PI 3-P 5-kinase (1-16:0, 2-16:1), vacuolar membrane, EC 2.7.1.150
   ATP + 1-phosphatidyl-1D-myo-inositol 3-phosphate (1-16:0, 2-16:1) => ADP + H+ + 1-phosphatidyl-1D-myo-inositol 3,5-bisphosphate (1-16:0, 2-16:1)  (system)
   Genes: KQC44139.1
   Note: Included by getModelFromHomology

19. PI 3,5-P2 phosphatase (1-16:0, 2-16:1), cell envelope, EC 3.1.3.-, 3.1.3.36
   H2O + 1-phosphatidyl-1D-myo-inositol 3,5-bisphosphate (1-16:0, 2-16:1) => phosphate + 1-phosphatidyl-1D-myo-inositol 3-phosphate (1-16:0, 2-16:1)  (system)
   Genes: KQC41046.1 or KQC41448.1 or (KQC42461.1 and KQC41635.1)
   Note: Included by getModelFromHomology

20. PI 3-P phosphatase (1-16:0, 2-16:1), cell envelope, EC 3.1.3.-, 3.1.3.36, 3.1.3.64
   H2O + 1-phosphatidyl-1D-myo-inositol 3-phosphate (1-16:0, 2-16:1) => phosphate + 1-phosphatidyl-1D-myo-inositol (1-16:0, 2-16:1)  (system)
   Genes: KQC41046.1 or KQC41448.1 or KQC42816.1 or KQC42874.1
   Note: Included by getModelFromHomology

21. PI synthase (1-16:1, 2-16:1), ER membrane, EC 2.7.8.11
   myo-inositol + CDP-diacylglycerol (1-16:1, 2-16:1) => CMP + H+ + 1-phosphatidyl-1D-myo-inositol (1-16:1, 2-16:1)  (system)
   Genes: KQC40712.1
   Note: Included by getModelFromHomology

22. phosphatidylinositol 4-kinase (1-16:1, 2-16:1), cell envelope, EC 2.7.1.67
   ATP + 1-phosphatidyl-1D-myo-inositol (1-16:1, 2-16:1) => ADP + H+ + 1-phosphatidyl-1D-myo-inositol 4-phosphate (1-16:1, 2-16:1)  (system)
   Genes: (KQC44627.1 and KQC41583.1) or KQC41583.1 or KQC42389.1 or KQC43062.1 or KQC43063.1
   Note: Included by getModelFromHomology

23. PI 4-P 5-kinase (1-16:1, 2-16:1), nucleus, EC 2.7.1.68
   ATP + 1-phosphatidyl-1D-myo-inositol 4-phosphate (1-16:1, 2-16:1) => ADP + H+ + 1-phosphatidyl-1D-myo-inositol 4,5-bisphosphate (1-16:1, 2-16:1)  (system)
   Genes: KQC44772.1
   Note: Included by getModelFromHomology

24. PI 4,5-P2 phospholipase C (1-16:1, 2-16:1), cytoplasm, EC 3.1.4.11
   H2O + 1-phosphatidyl-1D-myo-inositol 4,5-bisphosphate (1-16:1, 2-16:1) => 1D-myo-inositol 1,4,5-trisphosphate + H+ + diglyceride (1-16:1, 2-16:1)  (system)
   Genes: KQC40376.1
   Note: Included by getModelFromHomology

25. PI 4,5-P2 phosphatase (1-16:1, 2-16:1), cell envelope, EC 3.1.3.-, 3.1.3.36
   H2O + 1-phosphatidyl-1D-myo-inositol 4,5-bisphosphate (1-16:1, 2-16:1) => phosphate + 1-phosphatidyl-1D-myo-inositol 4-phosphate (1-16:1, 2-16:1)  (system)
   Genes: KQC41046.1 or KQC41197.1 or KQC41448.1 or KQC43210.1
   Note: Included by getModelFromHomology

26. PI 4-P phosphatase (1-16:1, 2-16:1), cell envelope, EC 3.1.3.-, 3.1.3.36
   H2O + 1-phosphatidyl-1D-myo-inositol 4-phosphate (1-16:1, 2-16:1) => phosphate + 1-phosphatidyl-1D-myo-inositol (1-16:1, 2-16:1)  (system)
   Genes: KQC41046.1 or KQC41448.1 or KQC42816.1
   Note: Included by getModelFromHomology

27. phosphatidylinositol 3-kinase (1-16:1, 2-16:1), vacuolar membrane, EC 2.7.1.137, 2.7.11.1
   ATP + 1-phosphatidyl-1D-myo-inositol (1-16:1, 2-16:1) => ADP + H+ + 1-phosphatidyl-1D-myo-inositol 3-phosphate (1-16:1, 2-16:1)  (system)
   Genes: KQC45509.1 and KQC42336.1
   Note: Included by getModelFromHomology

28. PI 3-P 5-kinase (1-16:1, 2-16:1), vacuolar membrane, EC 2.7.1.150
   ATP + 1-phosphatidyl-1D-myo-inositol 3-phosphate (1-16:1, 2-16:1) => ADP + H+ + 1-phosphatidyl-1D-myo-inositol 3,5-bisphosphate (1-16:1, 2-16:1)  (system)
   Genes: KQC44139.1
   Note: Included by getModelFromHomology

29. PI 3,5-P2 phosphatase (1-16:1, 2-16:1), cell envelope, EC 3.1.3.-, 3.1.3.36
   H2O + 1-phosphatidyl-1D-myo-inositol 3,5-bisphosphate (1-16:1, 2-16:1) => phosphate + 1-phosphatidyl-1D-myo-inositol 3-phosphate (1-16:1, 2-16:1)  (system)
   Genes: KQC41046.1 or KQC41448.1 or (KQC42461.1 and KQC41635.1)
   Note: Included by getModelFromHomology

30. PI 3-P phosphatase (1-16:1, 2-16:1), cell envelope, EC 3.1.3.-, 3.1.3.36, 3.1.3.64
   H2O + 1-phosphatidyl-1D-myo-inositol 3-phosphate (1-16:1, 2-16:1) => phosphate + 1-phosphatidyl-1D-myo-inositol (1-16:1, 2-16:1)  (system)
   Genes: KQC41046.1 or KQC41448.1 or KQC42816.1 or KQC42874.1
   Note: Included by getModelFromHomology

31. PI synthase (1-18:0, 2-16:1), ER membrane, EC 2.7.8.11
   myo-inositol + CDP-diacylglycerol (1-18:0, 2-16:1) => CMP + H+ + 1-phosphatidyl-1D-myo-inositol (1-18:0, 2-16:1)  (system)
   Genes: KQC40712.1
   Note: Included by getModelFromHomology

32. phosphatidylinositol 4-kinase (1-18:0, 2-16:1), cell envelope, EC 2.7.1.67
   ATP + 1-phosphatidyl-1D-myo-inositol (1-18:0, 2-16:1) => ADP + H+ + 1-phosphatidyl-1D-myo-inositol 4-phosphate (1-18:0, 2-16:1)  (system)
   Genes: (KQC44627.1 and KQC41583.1) or KQC41583.1 or KQC42389.1 or KQC43062.1 or KQC43063.1
   Note: Included by getModelFromHomology

33. PI 4-P 5-kinase (1-18:0, 2-16:1), nucleus, EC 2.7.1.68
   ATP + 1-phosphatidyl-1D-myo-inositol 4-phosphate (1-18:0, 2-16:1) => ADP + H+ + 1-phosphatidyl-1D-myo-inositol 4,5-bisphosphate (1-18:0, 2-16:1)  (system)
   Genes: KQC44772.1
   Note: Included by getModelFromHomology

34. PI 4,5-P2 phospholipase C (1-18:0, 2-16:1), cytoplasm, EC 3.1.4.11
   H2O + 1-phosphatidyl-1D-myo-inositol 4,5-bisphosphate (1-18:0, 2-16:1) => 1D-myo-inositol 1,4,5-trisphosphate + H+ + diglyceride (1-18:0, 2-16:1)  (system)
   Genes: KQC40376.1
   Note: Included by getModelFromHomology

35. PI 4,5-P2 phosphatase (1-18:0, 2-16:1), cell envelope, EC 3.1.3.-, 3.1.3.36
   H2O + 1-phosphatidyl-1D-myo-inositol 4,5-bisphosphate (1-18:0, 2-16:1) => phosphate + 1-phosphatidyl-1D-myo-inositol 4-phosphate (1-18:0, 2-16:1)  (system)
   Genes: KQC41046.1 or KQC41197.1 or KQC41448.1 or KQC43210.1
   Note: Included by getModelFromHomology

36. PI 4-P phosphatase (1-18:0, 2-16:1), cell envelope, EC 3.1.3.-, 3.1.3.36
   H2O + 1-phosphatidyl-1D-myo-inositol 4-phosphate (1-18:0, 2-16:1) => phosphate + 1-phosphatidyl-1D-myo-inositol (1-18:0, 2-16:1)  (system)
   Genes: KQC41046.1 or KQC41448.1 or KQC42816.1
   Note: Included by getModelFromHomology

37. phosphatidylinositol 3-kinase (1-18:0, 2-16:1), vacuolar membrane, EC 2.7.1.137, 2.7.11.1
   ATP + 1-phosphatidyl-1D-myo-inositol (1-18:0, 2-16:1) => ADP + H+ + 1-phosphatidyl-1D-myo-inositol 3-phosphate (1-18:0, 2-16:1)  (system)
   Genes: KQC45509.1 and KQC42336.1
   Note: Included by getModelFromHomology

38. PI 3-P 5-kinase (1-18:0, 2-16:1), vacuolar membrane, EC 2.7.1.150
   ATP + 1-phosphatidyl-1D-myo-inositol 3-phosphate (1-18:0, 2-16:1) => ADP + H+ + 1-phosphatidyl-1D-myo-inositol 3,5-bisphosphate (1-18:0, 2-16:1)  (system)
   Genes: KQC44139.1
   Note: Included by getModelFromHomology

39. PI 3,5-P2 phosphatase (1-18:0, 2-16:1), cell envelope, EC 3.1.3.-, 3.1.3.36
   H2O + 1-phosphatidyl-1D-myo-inositol 3,5-bisphosphate (1-18:0, 2-16:1) => phosphate + 1-phosphatidyl-1D-myo-inositol 3-phosphate (1-18:0, 2-16:1)  (system)
   Genes: KQC41046.1 or KQC41448.1 or (KQC42461.1 and KQC41635.1)
   Note: Included by getModelFromHomology

40. PI 3-P phosphatase (1-18:0, 2-16:1), cell envelope, EC 3.1.3.-, 3.1.3.36, 3.1.3.64
   H2O + 1-phosphatidyl-1D-myo-inositol 3-phosphate (1-18:0, 2-16:1) => phosphate + 1-phosphatidyl-1D-myo-inositol (1-18:0, 2-16:1)  (system)
   Genes: KQC41046.1 or KQC41448.1 or KQC42816.1 or KQC42874.1
   Note: Included by getModelFromHomology

41. PI synthase (1-18:1, 2-16:1), ER membrane, EC 2.7.8.11
   myo-inositol + CDP-diacylglycerol (1-18:1, 2-16:1) => CMP + H+ + 1-phosphatidyl-1D-myo-inositol (1-18:1, 2-16:1)  (system)
   Genes: KQC40712.1
   Note: Included by getModelFromHomology

42. phosphatidylinositol 4-kinase (1-18:1, 2-16:1), cell envelope, EC 2.7.1.67
   ATP + 1-phosphatidyl-1D-myo-inositol (1-18:1, 2-16:1) => ADP + H+ + 1-phosphatidyl-1D-myo-inositol 4-phosphate (1-18:1, 2-16:1)  (system)
   Genes: (KQC44627.1 and KQC41583.1) or KQC41583.1 or KQC42389.1 or KQC43062.1 or KQC43063.1
   Note: Included by getModelFromHomology

43. PI 4-P 5-kinase (1-18:1, 2-16:1), nucleus, EC 2.7.1.68
   ATP + 1-phosphatidyl-1D-myo-inositol 4-phosphate (1-18:1, 2-16:1) => ADP + H+ + 1-phosphatidyl-1D-myo-inositol 4,5-bisphosphate (1-18:1, 2-16:1)  (system)
   Genes: KQC44772.1
   Note: Included by getModelFromHomology

44. PI 4,5-P2 phospholipase C (1-18:1, 2-16:1), cytoplasm, EC 3.1.4.11
   H2O + 1-phosphatidyl-1D-myo-inositol 4,5-bisphosphate (1-18:1, 2-16:1) => 1D-myo-inositol 1,4,5-trisphosphate + H+ + diglyceride (1-18:1, 2-16:1)  (system)
   Genes: KQC40376.1
   Note: Included by getModelFromHomology

45. PI 4,5-P2 phosphatase (1-18:1, 2-16:1), cell envelope, EC 3.1.3.-, 3.1.3.36
   H2O + 1-phosphatidyl-1D-myo-inositol 4,5-bisphosphate (1-18:1, 2-16:1) => phosphate + 1-phosphatidyl-1D-myo-inositol 4-phosphate (1-18:1, 2-16:1)  (system)
   Genes: KQC41046.1 or KQC41197.1 or KQC41448.1 or KQC43210.1
   Note: Included by getModelFromHomology

46. PI 4-P phosphatase (1-18:1, 2-16:1), cell envelope, EC 3.1.3.-, 3.1.3.36
   H2O + 1-phosphatidyl-1D-myo-inositol 4-phosphate (1-18:1, 2-16:1) => phosphate + 1-phosphatidyl-1D-myo-inositol (1-18:1, 2-16:1)  (system)
   Genes: KQC41046.1 or KQC41448.1 or KQC42816.1
   Note: Included by getModelFromHomology

47. phosphatidylinositol 3-kinase (1-18:1, 2-16:1), vacuolar membrane, EC 2.7.1.137, 2.7.11.1
   ATP + 1-phosphatidyl-1D-myo-inositol (1-18:1, 2-16:1) => ADP + H+ + 1-phosphatidyl-1D-myo-inositol 3-phosphate (1-18:1, 2-16:1)  (system)
   Genes: KQC45509.1 and KQC42336.1
   Note: Included by getModelFromHomology

48. PI 3-P 5-kinase (1-18:1, 2-16:1), vacuolar membrane, EC 2.7.1.150
   ATP + 1-phosphatidyl-1D-myo-inositol 3-phosphate (1-18:1, 2-16:1) => ADP + H+ + 1-phosphatidyl-1D-myo-inositol 3,5-bisphosphate (1-18:1, 2-16:1)  (system)
   Genes: KQC44139.1
   Note: Included by getModelFromHomology

49. PI 3,5-P2 phosphatase (1-18:1, 2-16:1), cell envelope, EC 3.1.3.-, 3.1.3.36
   H2O + 1-phosphatidyl-1D-myo-inositol 3,5-bisphosphate (1-18:1, 2-16:1) => phosphate + 1-phosphatidyl-1D-myo-inositol 3-phosphate (1-18:1, 2-16:1)  (system)
   Genes: KQC41046.1 or KQC41448.1 or (KQC42461.1 and KQC41635.1)
   Note: Included by getModelFromHomology

50. PI 3-P phosphatase (1-18:1, 2-16:1), cell envelope, EC 3.1.3.-, 3.1.3.36, 3.1.3.64
   H2O + 1-phosphatidyl-1D-myo-inositol 3-phosphate (1-18:1, 2-16:1) => phosphate + 1-phosphatidyl-1D-myo-inositol (1-18:1, 2-16:1)  (system)
   Genes: KQC41046.1 or KQC41448.1 or KQC42816.1 or KQC42874.1
   Note: Included by getModelFromHomology

51. PI synthase (1-16:0, 2-18:1), ER membrane, EC 2.7.8.11
   myo-inositol + CDP-diacylglycerol (1-16:0, 2-18:1) => CMP + H+ + 1-phosphatidyl-1D-myo-inositol (1-16:0, 2-18:1)  (system)
   Genes: KQC40712.1
   Note: Included by getModelFromHomology

52. phosphatidylinositol 4-kinase (1-16:0, 2-18:1), cell envelope, EC 2.7.1.67
   ATP + 1-phosphatidyl-1D-myo-inositol (1-16:0, 2-18:1) => ADP + H+ + 1-phosphatidyl-1D-myo-inositol 4-phosphate (1-16:0, 2-18:1)  (system)
   Genes: (KQC44627.1 and KQC41583.1) or KQC41583.1 or KQC42389.1 or KQC43062.1 or KQC43063.1
   Note: Included by getModelFromHomology

53. PI 4-P 5-kinase (1-16:0, 2-18:1), nucleus, EC 2.7.1.68
   ATP + 1-phosphatidyl-1D-myo-inositol 4-phosphate (1-16:0, 2-18:1) => ADP + H+ + 1-phosphatidyl-1D-myo-inositol 4,5-bisphosphate (1-16:0, 2-18:1)  (system)
   Genes: KQC44772.1
   Note: Included by getModelFromHomology

54. PI 4,5-P2 phospholipase C (1-16:0, 2-18:1), cytoplasm, EC 3.1.4.11
   H2O + 1-phosphatidyl-1D-myo-inositol 4,5-bisphosphate (1-16:0, 2-18:1) => 1D-myo-inositol 1,4,5-trisphosphate + H+ + diglyceride (1-16:0, 2-18:1)  (system)
   Genes: KQC40376.1
   Note: Included by getModelFromHomology

55. PI 4,5-P2 phosphatase (1-16:0, 2-18:1), cell envelope, EC 3.1.3.-, 3.1.3.36
   H2O + 1-phosphatidyl-1D-myo-inositol 4,5-bisphosphate (1-16:0, 2-18:1) => phosphate + 1-phosphatidyl-1D-myo-inositol 4-phosphate (1-16:0, 2-18:1)  (system)
   Genes: KQC41046.1 or KQC41197.1 or KQC41448.1 or KQC43210.1
   Note: Included by getModelFromHomology

56. PI 4-P phosphatase (1-16:0, 2-18:1), cell envelope, EC 3.1.3.-, 3.1.3.36
   H2O + 1-phosphatidyl-1D-myo-inositol 4-phosphate (1-16:0, 2-18:1) => phosphate + 1-phosphatidyl-1D-myo-inositol (1-16:0, 2-18:1)  (system)
   Genes: KQC41046.1 or KQC41448.1 or KQC42816.1
   Note: Included by getModelFromHomology

57. phosphatidylinositol 3-kinase (1-16:0, 2-18:1), vacuolar membrane, EC 2.7.1.137, 2.7.11.1
   ATP + 1-phosphatidyl-1D-myo-inositol (1-16:0, 2-18:1) => ADP + H+ + 1-phosphatidyl-1D-myo-inositol 3-phosphate (1-16:0, 2-18:1)  (system)
   Genes: KQC45509.1 and KQC42336.1
   Note: Included by getModelFromHomology

58. PI 3-P 5-kinase (1-16:0, 2-18:1), vacuolar membrane, EC 2.7.1.150
   ATP + 1-phosphatidyl-1D-myo-inositol 3-phosphate (1-16:0, 2-18:1) => ADP + H+ + 1-phosphatidyl-1D-myo-inositol 3,5-bisphosphate (1-16:0, 2-18:1)  (system)
   Genes: KQC44139.1
   Note: Included by getModelFromHomology

59. PI 3,5-P2 phosphatase (1-16:0, 2-18:1), cell envelope, EC 3.1.3.-, 3.1.3.36
   H2O + 1-phosphatidyl-1D-myo-inositol 3,5-bisphosphate (1-16:0, 2-18:1) => phosphate + 1-phosphatidyl-1D-myo-inositol 3-phosphate (1-16:0, 2-18:1)  (system)
   Genes: KQC41046.1 or KQC41448.1 or (KQC42461.1 and KQC41635.1)
   Note: Included by getModelFromHomology

60. PI 3-P phosphatase (1-16:0, 2-18:1), cell envelope, EC 3.1.3.-, 3.1.3.36, 3.1.3.64
   H2O + 1-phosphatidyl-1D-myo-inositol 3-phosphate (1-16:0, 2-18:1) => phosphate + 1-phosphatidyl-1D-myo-inositol (1-16:0, 2-18:1)  (system)
   Genes: KQC41046.1 or KQC41448.1 or KQC42816.1 or KQC42874.1
   Note: Included by getModelFromHomology

61. PI synthase (1-16:1, 2-18:1), ER membrane, EC 2.7.8.11
   myo-inositol + CDP-diacylglycerol (1-16:1, 2-18:1) => CMP + H+ + 1-phosphatidyl-1D-myo-inositol (1-16:1, 2-18:1)  (system)
   Genes: KQC40712.1
   Note: Included by getModelFromHomology

62. phosphatidylinositol 4-kinase (1-16:1, 2-18:1), cell envelope, EC 2.7.1.67
   ATP + 1-phosphatidyl-1D-myo-inositol (1-16:1, 2-18:1) => ADP + H+ + 1-phosphatidyl-1D-myo-inositol 4-phosphate (1-16:1, 2-18:1)  (system)
   Genes: (KQC44627.1 and KQC41583.1) or KQC41583.1 or KQC42389.1 or KQC43062.1 or KQC43063.1
   Note: Included by getModelFromHomology

63. PI 4-P 5-kinase (1-16:1, 2-18:1), nucleus, EC 2.7.1.68
   ATP + 1-phosphatidyl-1D-myo-inositol 4-phosphate (1-16:1, 2-18:1) => ADP + H+ + 1-phosphatidyl-1D-myo-inositol 4,5-bisphosphate (1-16:1, 2-18:1)  (system)
   Genes: KQC44772.1
   Note: Included by getModelFromHomology

64. PI 4,5-P2 phospholipase C (1-16:1, 2-18:1), cytoplasm, EC 3.1.4.11
   H2O + 1-phosphatidyl-1D-myo-inositol 4,5-bisphosphate (1-16:1, 2-18:1) => 1D-myo-inositol 1,4,5-trisphosphate + H+ + diglyceride (1-16:1, 2-18:1)  (system)
   Genes: KQC40376.1
   Note: Included by getModelFromHomology

65. PI 4,5-P2 phosphatase (1-16:1, 2-18:1), cell envelope, EC 3.1.3.-, 3.1.3.36
   H2O + 1-phosphatidyl-1D-myo-inositol 4,5-bisphosphate (1-16:1, 2-18:1) => phosphate + 1-phosphatidyl-1D-myo-inositol 4-phosphate (1-16:1, 2-18:1)  (system)
   Genes: KQC41046.1 or KQC41197.1 or KQC41448.1 or KQC43210.1
   Note: Included by getModelFromHomology

66. PI 4-P phosphatase (1-16:1, 2-18:1), cell envelope, EC 3.1.3.-, 3.1.3.36
   H2O + 1-phosphatidyl-1D-myo-inositol 4-phosphate (1-16:1, 2-18:1) => phosphate + 1-phosphatidyl-1D-myo-inositol (1-16:1, 2-18:1)  (system)
   Genes: KQC41046.1 or KQC41448.1 or KQC42816.1
   Note: Included by getModelFromHomology

67. phosphatidylinositol 3-kinase (1-16:1, 2-18:1), vacuolar membrane, EC 2.7.1.137, 2.7.11.1
   ATP + 1-phosphatidyl-1D-myo-inositol (1-16:1, 2-18:1) => ADP + H+ + 1-phosphatidyl-1D-myo-inositol 3-phosphate (1-16:1, 2-18:1)  (system)
   Genes: KQC45509.1 and KQC42336.1
   Note: Included by getModelFromHomology

68. PI 3-P 5-kinase (1-16:1, 2-18:1), vacuolar membrane, EC 2.7.1.150
   ATP + 1-phosphatidyl-1D-myo-inositol 3-phosphate (1-16:1, 2-18:1) => ADP + H+ + 1-phosphatidyl-1D-myo-inositol 3,5-bisphosphate (1-16:1, 2-18:1)  (system)
   Genes: KQC44139.1
   Note: Included by getModelFromHomology

69. PI 3,5-P2 phosphatase (1-16:1, 2-18:1), cell envelope, EC 3.1.3.-, 3.1.3.36
   H2O + 1-phosphatidyl-1D-myo-inositol 3,5-bisphosphate (1-16:1, 2-18:1) => phosphate + 1-phosphatidyl-1D-myo-inositol 3-phosphate (1-16:1, 2-18:1)  (system)
   Genes: KQC41046.1 or KQC41448.1 or (KQC42461.1 and KQC41635.1)
   Note: Included by getModelFromHomology

70. PI 3-P phosphatase (1-16:1, 2-18:1), cell envelope, EC 3.1.3.-, 3.1.3.36, 3.1.3.64
   H2O + 1-phosphatidyl-1D-myo-inositol 3-phosphate (1-16:1, 2-18:1) => phosphate + 1-phosphatidyl-1D-myo-inositol (1-16:1, 2-18:1)  (system)
   Genes: KQC41046.1 or KQC41448.1 or KQC42816.1 or KQC42874.1
   Note: Included by getModelFromHomology

71. PI synthase (1-18:0, 2-18:1), ER membrane, EC 2.7.8.11
   myo-inositol + CDP-diacylglycerol (1-18:0, 2-18:1) => CMP + H+ + 1-phosphatidyl-1D-myo-inositol (1-18:0, 2-18:1)  (system)
   Genes: KQC40712.1
   Note: Included by getModelFromHomology

72. phosphatidylinositol 4-kinase (1-18:0, 2-18:1), cell envelope, EC 2.7.1.67
   ATP + 1-phosphatidyl-1D-myo-inositol (1-18:0, 2-18:1) => ADP + H+ + 1-phosphatidyl-1D-myo-inositol 4-phosphate (1-18:0, 2-18:1)  (system)
   Genes: (KQC44627.1 and KQC41583.1) or KQC41583.1 or KQC42389.1 or KQC43062.1 or KQC43063.1
   Note: Included by getModelFromHomology

73. PI 4-P 5-kinase (1-18:0, 2-18:1), nucleus, EC 2.7.1.68
   ATP + 1-phosphatidyl-1D-myo-inositol 4-phosphate (1-18:0, 2-18:1) => ADP + H+ + 1-phosphatidyl-1D-myo-inositol 4,5-bisphosphate (1-18:0, 2-18:1)  (system)
   Genes: KQC44772.1
   Note: Included by getModelFromHomology

74. PI 4,5-P2 phospholipase C (1-18:0, 2-18:1), cytoplasm, EC 3.1.4.11
   H2O + 1-phosphatidyl-1D-myo-inositol 4,5-bisphosphate (1-18:0, 2-18:1) => 1D-myo-inositol 1,4,5-trisphosphate + H+ + diglyceride (1-18:0, 2-18:1)  (system)
   Genes: KQC40376.1
   Note: Included by getModelFromHomology

75. PI 4,5-P2 phosphatase (1-18:0, 2-18:1), cell envelope, EC 3.1.3.-, 3.1.3.36
   H2O + 1-phosphatidyl-1D-myo-inositol 4,5-bisphosphate (1-18:0, 2-18:1) => phosphate + 1-phosphatidyl-1D-myo-inositol 4-phosphate (1-18:0, 2-18:1)  (system)
   Genes: KQC41046.1 or KQC41197.1 or KQC41448.1 or KQC43210.1
   Note: Included by getModelFromHomology

76. PI 4-P phosphatase (1-18:0, 2-18:1), cell envelope, EC 3.1.3.-, 3.1.3.36
   H2O + 1-phosphatidyl-1D-myo-inositol 4-phosphate (1-18:0, 2-18:1) => phosphate + 1-phosphatidyl-1D-myo-inositol (1-18:0, 2-18:1)  (system)
   Genes: KQC41046.1 or KQC41448.1 or KQC42816.1
   Note: Included by getModelFromHomology

77. phosphatidylinositol 3-kinase (1-18:0, 2-18:1), vacuolar membrane, EC 2.7.1.137, 2.7.11.1
   ATP + 1-phosphatidyl-1D-myo-inositol (1-18:0, 2-18:1) => ADP + H+ + 1-phosphatidyl-1D-myo-inositol 3-phosphate (1-18:0, 2-18:1)  (system)
   Genes: KQC45509.1 and KQC42336.1
   Note: Included by getModelFromHomology

78. PI 3-P 5-kinase (1-18:0, 2-18:1), vacuolar membrane, EC 2.7.1.150
   ATP + 1-phosphatidyl-1D-myo-inositol 3-phosphate (1-18:0, 2-18:1) => ADP + H+ + 1-phosphatidyl-1D-myo-inositol 3,5-bisphosphate (1-18:0, 2-18:1)  (system)
   Genes: KQC44139.1
   Note: Included by getModelFromHomology

79. PI 3,5-P2 phosphatase (1-18:0, 2-18:1), cell envelope, EC 3.1.3.-, 3.1.3.36
   H2O + 1-phosphatidyl-1D-myo-inositol 3,5-bisphosphate (1-18:0, 2-18:1) => phosphate + 1-phosphatidyl-1D-myo-inositol 3-phosphate (1-18:0, 2-18:1)  (system)
   Genes: KQC41046.1 or KQC41448.1 or (KQC42461.1 and KQC41635.1)
   Note: Included by getModelFromHomology

80. PI 3-P phosphatase (1-18:0, 2-18:1), cell envelope, EC 3.1.3.-, 3.1.3.36, 3.1.3.64
   H2O + 1-phosphatidyl-1D-myo-inositol 3-phosphate (1-18:0, 2-18:1) => phosphate + 1-phosphatidyl-1D-myo-inositol (1-18:0, 2-18:1)  (system)
   Genes: KQC41046.1 or KQC41448.1 or KQC42816.1 or KQC42874.1
   Note: Included by getModelFromHomology

81. PI synthase (1-18:1, 2-18:1), ER membrane, EC 2.7.8.11
   myo-inositol + CDP-diacylglycerol (1-18:1, 2-18:1) => CMP + H+ + 1-phosphatidyl-1D-myo-inositol (1-18:1, 2-18:1)  (system)
   Genes: KQC40712.1
   Note: Included by getModelFromHomology

82. phosphatidylinositol 4-kinase (1-18:1, 2-18:1), cell envelope, EC 2.7.1.67
   ATP + 1-phosphatidyl-1D-myo-inositol (1-18:1, 2-18:1) => ADP + H+ + 1-phosphatidyl-1D-myo-inositol 4-phosphate (1-18:1, 2-18:1)  (system)
   Genes: (KQC44627.1 and KQC41583.1) or KQC41583.1 or KQC42389.1 or KQC43062.1 or KQC43063.1
   Note: Included by getModelFromHomology

83. PI 4-P 5-kinase (1-18:1, 2-18:1), nucleus, EC 2.7.1.68
   ATP + 1-phosphatidyl-1D-myo-inositol 4-phosphate (1-18:1, 2-18:1) => ADP + H+ + 1-phosphatidyl-1D-myo-inositol 4,5-bisphosphate (1-18:1, 2-18:1)  (system)
   Genes: KQC44772.1
   Note: Included by getModelFromHomology

84. PI 4,5-P2 phospholipase C (1-18:1, 2-18:1), cytoplasm, EC 3.1.4.11
   H2O + 1-phosphatidyl-1D-myo-inositol 4,5-bisphosphate (1-18:1, 2-18:1) => 1D-myo-inositol 1,4,5-trisphosphate + H+ + diglyceride (1-18:1, 2-18:1)  (system)
   Genes: KQC40376.1
   Note: Included by getModelFromHomology

85. PI 4,5-P2 phosphatase (1-18:1, 2-18:1), cell envelope, EC 3.1.3.-, 3.1.3.36
   H2O + 1-phosphatidyl-1D-myo-inositol 4,5-bisphosphate (1-18:1, 2-18:1) => phosphate + 1-phosphatidyl-1D-myo-inositol 4-phosphate (1-18:1, 2-18:1)  (system)
   Genes: KQC41046.1 or KQC41197.1 or KQC41448.1 or KQC43210.1
   Note: Included by getModelFromHomology

86. PI 4-P phosphatase (1-18:1, 2-18:1), cell envelope, EC 3.1.3.-, 3.1.3.36
   H2O + 1-phosphatidyl-1D-myo-inositol 4-phosphate (1-18:1, 2-18:1) => phosphate + 1-phosphatidyl-1D-myo-inositol (1-18:1, 2-18:1)  (system)
   Genes: KQC41046.1 or KQC41448.1 or KQC42816.1
   Note: Included by getModelFromHomology

87. phosphatidylinositol 3-kinase (1-18:1, 2-18:1), vacuolar membrane, EC 2.7.1.137, 2.7.11.1
   ATP + 1-phosphatidyl-1D-myo-inositol (1-18:1, 2-18:1) => ADP + H+ + 1-phosphatidyl-1D-myo-inositol 3-phosphate (1-18:1, 2-18:1)  (system)
   Genes: KQC45509.1 and KQC42336.1
   Note: Included by getModelFromHomology

88. PI 3-P 5-kinase (1-18:1, 2-18:1), vacuolar membrane, EC 2.7.1.150
   ATP + 1-phosphatidyl-1D-myo-inositol 3-phosphate (1-18:1, 2-18:1) => ADP + H+ + 1-phosphatidyl-1D-myo-inositol 3,5-bisphosphate (1-18:1, 2-18:1)  (system)
   Genes: KQC44139.1
   Note: Included by getModelFromHomology

89. PI 3,5-P2 phosphatase (1-18:1, 2-18:1), cell envelope, EC 3.1.3.-, 3.1.3.36
   H2O + 1-phosphatidyl-1D-myo-inositol 3,5-bisphosphate (1-18:1, 2-18:1) => phosphate + 1-phosphatidyl-1D-myo-inositol 3-phosphate (1-18:1, 2-18:1)  (system)
   Genes: KQC41046.1 or KQC41448.1 or (KQC42461.1 and KQC41635.1)
   Note: Included by getModelFromHomology

90. PI 3-P phosphatase (1-18:1, 2-18:1), cell envelope, EC 3.1.3.-, 3.1.3.36, 3.1.3.64
   H2O + 1-phosphatidyl-1D-myo-inositol 3-phosphate (1-18:1, 2-18:1) => phosphate + 1-phosphatidyl-1D-myo-inositol (1-18:1, 2-18:1)  (system)
   Genes: KQC41046.1 or KQC41448.1 or KQC42816.1 or KQC42874.1
   Note: Included by getModelFromHomology

91. CDP-diacylglycerol synthase (1-16:0, 2-16:1), ER membrane, EC 2.7.7.41
   CTP + H+ + phosphatidate (1-16:0, 2-16:1) <=> diphosphate + CDP-diacylglycerol (1-16:0, 2-16:1)  (system)
   Genes: KQC45446.1
   Note: Included by getModelFromHomology

92. CDP-diacylglycerol synthase (1-16:1, 2-16:1), ER membrane, EC 2.7.7.41
   CTP + H+ + phosphatidate (1-16:1, 2-16:1) <=> diphosphate + CDP-diacylglycerol (1-16:1, 2-16:1)  (system)
   Genes: KQC45446.1
   Note: Included by getModelFromHomology

93. CDP-diacylglycerol synthase (1-18:0, 2-16:1), ER membrane, EC 2.7.7.41
   CTP + H+ + phosphatidate (1-18:0, 2-16:1) <=> diphosphate + CDP-diacylglycerol (1-18:0, 2-16:1)  (system)
   Genes: KQC45446.1
   Note: Included by getModelFromHomology

94. CDP-diacylglycerol synthase (1-18:1, 2-16:1), ER membrane, EC 2.7.7.41
   CTP + H+ + phosphatidate (1-18:1, 2-16:1) <=> diphosphate + CDP-diacylglycerol (1-18:1, 2-16:1)  (system)
   Genes: KQC45446.1
   Note: Included by getModelFromHomology

95. CDP-diacylglycerol synthase (1-16:0, 2-18:1), ER membrane, EC 2.7.7.41
   CTP + H+ + phosphatidate (1-16:0, 2-18:1) <=> diphosphate + CDP-diacylglycerol (1-16:0, 2-18:1)  (system)
   Genes: KQC45446.1
   Note: Included by getModelFromHomology

96. CDP-diacylglycerol synthase (1-16:1, 2-18:1), ER membrane, EC 2.7.7.41
   CTP + H+ + phosphatidate (1-16:1, 2-18:1) <=> diphosphate + CDP-diacylglycerol (1-16:1, 2-18:1)  (system)
   Genes: KQC45446.1
   Note: Included by getModelFromHomology

97. CDP-diacylglycerol synthase (1-18:0, 2-18:1), ER membrane, EC 2.7.7.41
   CTP + H+ + phosphatidate (1-18:0, 2-18:1) <=> diphosphate + CDP-diacylglycerol (1-18:0, 2-18:1)  (system)
   Genes: KQC45446.1
   Note: Included by getModelFromHomology

98. CDP-diacylglycerol synthase (1-18:1, 2-18:1), ER membrane, EC 2.7.7.41
   CTP + H+ + phosphatidate (1-18:1, 2-18:1) <=> diphosphate + CDP-diacylglycerol (1-18:1, 2-18:1)  (system)
   Genes: KQC45446.1
   Note: Included by getModelFromHomology

Subsystem: Phosphatidylinositol signaling system